Path2Models BMID000000140408: Reactions with no subsystem (part 6 of 8)
Organism: Salmonella enterica subsp. enterica serovar Paratyphi B
957 reactions and 667 genes.

- (2E)-3,7-dimethylocta-2,6-dien-1-yl trihydrogen diphosphate + isopentenyl diphosphate <=> (2E,6E)-farnesyl diphosphate + PPI in the intracellular. FPPSYN-RXN (EC 2.5.1.10), encoded by GCXI-3331. PMID 10592180.
- (2E,6E)-farnesyl diphosphate + 8 isopentenyl diphosphate <=> ditrans,octacis-undecaprenyl diphosphate + 8 PPI in the intracellular. RXN-8999 (EC 2.5.1.31), encoded by GCXI-462. PMID 10592180.
- 2 N-acetylmuramoyl-L-alanyl-D-glutamyl-meso-2,6-diaminopimelyl-D-alanyl-D-alanine-diphosphoundecaprenyl-N-acetylglucosamine <=> H(+) + peptidoglycan dimer (meso-diaminopimelate containing) + ditrans,octacis-undecaprenyl diphosphate in the intracellular. RXN0-5405 (EC 2.4.1.129), encoded by GCXI-334. PMID 10592180.
- peptidoglycan dimer (meso-diaminopimelate containing) + 2 H2O <=> peptidoglycan with D,D cross-links (meso-diaminopimelate containing) + ditrans,octacis-undecaprenyl diphosphate + 2 (2R)-2-azaniumylpropanoate in the intracellular. RXN-11302 (EC 3.4.16.4), encoded by GCXI-334. PMID 10592180.
- 2 peptidoglycan dimer (mycobacteria) + 4 H2O <=> H(+) + peptidoglycan with D,D cross-links (mycobacteria) + 4 (2R)-2-azaniumylpropanoate + omega, mono-trans,octa-cis-decaprenyl diphosphate in the intracellular. RXN-11031, no gene assigned. PMID 10592180.
- 2 peptidoglycan dimer (mycobacteria) + 4 H2O <=> H(+) + peptidoglycan with L,D cross-links (mycobacteria) + omega, mono-trans,octa-cis-decaprenyl diphosphate + 4 (2R)-2-azaniumylpropanoate in the intracellular. RXN-11030, no gene assigned. PMID 10592180.
- 2 N-acetylglucosamine--N-acetylmuramyl-(pentapeptide) pyrophosphoryl-decaprenol <=> H(+) + peptidoglycan dimer (mycobacteria) + omega, mono-trans,octa-cis-decaprenyl diphosphate in the intracellular. RXN-11301 (EC 2.4.1.129), no gene assigned. PMID 10592180.
- N-Acetyl-D-glucosaminyl-N-acetylmuramoyl-L-Ala-D-glutamyl-6-carboxy-L-lysyl-D-alanine + H2O <=> N-Acetyl-D-glucosaminyl-N-acetylmuramoyl-L-Ala-D-glutamyl-6-carboxy-L-lysine + (2R)-2-azaniumylpropanoate in the intracellular. 3.4.17.13-RXN, encoded by GCXI-1596. PMID 10592180.
- (2S,6R)-2-azaniumyl-6-{[(4R)-4-{[(2S)-2-azaniumylpropanoyl]amino}-4-carboxylatobutanoyl]amino}-7-{[(1R)-1-carboxylatoethyl]amino}-7-oxoheptanoate + H2O <=> L-alanyl-gamma-D-glutamyl-meso-diaminopimelate + (2R)-2-azaniumylpropanoate in the intracellular. RXN0-5227 (EC 3.4.17.13), encoded by GCXI-1596. PMID 10592180.
- L-alanyl-gamma-D-glutamyl-meso-diaminopimelate + H2O <=> L-alanyl-D-glutamate + (2R,6S)-2,6-diazaniumylheptanedioate in the intracellular. RXN0-961, encoded by GCXI-1755. PMID 10592180.
- (2S,6S)-2,6-diaminoheptanedioic acid <=> (2R,6S)-2,6-diazaniumylheptanedioate in the intracellular. DIAMINOPIMEPIM-RXN (EC 5.1.1.7), encoded by GCXI-5066. PMID 10592180.
- peptidoglycan + N-acetylmuramoyl-L-alanyl-D-glutamyl-L-lysyl-D-alanyl-D-alanine-diphosphoundecaprenyl-N-acetylglucosamine <=> ditrans,octacis-undecaprenyl diphosphate + peptidoglycan in the intracellular. 2.4.1.129-RXN, encoded by GCXI-4513. PMID 10592180.
- ditrans,octacis-undecaprenyl diphosphate + H2O <=> 2 H(+) + ditrans,octacis-undecaprenyl phosphate + phosphate in the intracellular. UNDECAPRENYL-DIPHOSPHATASE-RXN (EC 3.6.1.27), encoded by GCXI-2801 or GCXI-4168. PMID 10592180.
- Kdo2-lipid A + 2 4-amino-4-deoxy-1-O-(hydroxy{[(2E,6E,10E,14E,18E,22E,26E,30E,34E,38E)-3,7,11,15,19,23,27,31,35,39,43-undecamethyltetratetraconta-2,6,10,14,18,22,26,30,34,38,42-undecaen-1-yl]oxy}phosphoryl)-alpha-L-arabinopyranose <=> 4'-alpha-L-Ara4N-alpha-Kdo-(2->4)-alpha-Kdo-(2->6)-lipid A + 2 ditrans,octacis-undecaprenyl phosphate in the intracellular. RXN0-2001 (EC 2.4.2.43), encoded by GCXI-857. PMID 10592180.
- UDP-N-acetylmuramoyl-L-alanyl-D-glutamyl-6-carboxy-L-lysyl-D-alanyl-D-alanine + ditrans,octacis-undecaprenyl phosphate <=> N-acetylmuramoyl-L-alanyl-D-glutamyl-meso-2,6-diaminopimelyl-D-alanyl-D-alanine-diphosphoundecaprenol + 5'-O-phosphonatouridine in the intracellular. PHOSNACMURPENTATRANS-RXN (EC 2.7.8.13), encoded by GCXI-337. PMID 10592180.
- uridine + GTP(3-) <=> H(+) + 5'-O-phosphonatouridine + guanosine 5'-(trihydrogen diphosphate) in the intracellular. URKI-RXN (EC 2.7.1.48), encoded by GCXI-1082. PMID 10592180.
- guanosine 5'-(trihydrogen diphosphate) + reduced NrdH glutaredoxin-like protein <=> dGDP + oxidized NrdH glutaredoxin-like protein + H2O in the intracellular. RXN0-748 (EC 1.17.4.-), no gene assigned. PMID 10592180.
- cytidine 5'-(trihydrogen diphosphate) + oxidized NrdH glutaredoxin-like protein <=> dCDP + reduced NrdH glutaredoxin-like protein + H2O in the intracellular. RIBONUCLEOSIDE-DIP-REDUCTII-RXN (EC 1.17.4.-), no gene assigned. PMID 10592180.
- uridine 5'-(trihydrogen diphosphate) + reduced NrdH glutaredoxin-like protein <=> 2'-deoxyuridine 5'-(trihydrogen diphosphate) + oxidized NrdH glutaredoxin-like protein + H2O in the intracellular. RXN0-722 (EC 1.17.4.-), no gene assigned. PMID 10592180.
- (2R)-2-hydroxy-3-(phosphonatooxy)propanoate + guanosine 5'-[3-(alpha-D-mannopyranosyl) diphosphate] <=> 2-(alpha-D-mannopyranosyloxy)-3-(phosphonatooxy)propanoate + guanosine 5'-(trihydrogen diphosphate) in the intracellular. 2.4.1.217-RXN, no gene assigned. PMID 10592180.
- GTP(3-) + H2O <=> H(+) + guanosine 5'-(trihydrogen diphosphate) + phosphate in the intracellular. RXN0-5462 (EC 3.6.5.-), encoded by GCXI-4286 or GCXI-5661. PMID 10592180.
- guanosine 3',5'-bis(trihydrogen diphosphate) + H2O + protium(1+) <=> PPI + guanosine 5'-(trihydrogen diphosphate) in the intracellular. PPGPPSYN-RXN (EC 3.1.7.2), no gene assigned. PMID 10592180.
- L-aspartate + 5'-O-phosphonatoinosine + GTP(3-) <=> 2 H(+) + N-(1,2-dicarboxylatoethyl)-5'-O-phosphonatoadenosine + phosphate + guanosine 5'-(trihydrogen diphosphate) in the intracellular. ADENYLOSUCCINATE-SYNTHASE-RXN (EC 6.3.4.4), encoded by GCXI-5665. PMID 10592180.
- uridine 5'-[3-(acetamido-2-deoxy-alpha-D-glucopyranosyl) diphosphate] + ditrans,octacis-undecaprenyl phosphate <=> 2-(acetylamino)-2-deoxy-1-O-{[({[(2Z,6Z,10Z,14Z,18Z,22Z,26Z,30Z,34E,38E)-3,7,11,15,19,23,27,31,35,39,43-undecamethyltetratetraconta-2,6,10,14,18,22,26,30,34,38,42-undecaen-1-yl]oxy}phosphinato)oxy]phosphinato}-D-glucopyranose + 5'-O-phosphonatouridine in the intracellular. GLCNACPTRANS-RXN (EC 2.7.8.33), no gene assigned. PMID 10592180.
- 2-(acetylamino)-2-deoxy-1-O-{[({[(2Z,6Z,10Z,14Z,18Z,22Z,26Z,30Z,34E,38E)-3,7,11,15,19,23,27,31,35,39,43-undecamethyltetratetraconta-2,6,10,14,18,22,26,30,34,38,42-undecaen-1-yl]oxy}phosphinato)oxy]phosphinato}-D-glucopyranose + UDP-N-acetyl-D-mannosaminouronate <=> H(+) + undecaprenyl N-acetyl-glucosaminyl-N-acetyl-mannosaminuronate pyrophosphate + uridine 5'-(trihydrogen diphosphate) in the intracellular. UDPMANACATRANS-RXN (EC 2.4.1.-), encoded by GCXI-5041. PMID 10592180.
- uridine 5'-[3-D-glucopyranosyl diphosphate] + cyanohydrin <=> Cyanoglycoside + uridine 5'-(trihydrogen diphosphate) in the intracellular. UDPglucose:(S)-4-hydroxymandelonitrile beta-D-glucosyltransferase (EC 2.4.1.178), encoded by spq:SPAB_00854 or spq:SPAB_04693. PMID 9847135.
- N-acetylmuramoyl-pentapeptide-diphospho-decaprenol + uridine 5'-[3-(acetamido-2-deoxy-alpha-D-glucopyranosyl) diphosphate] <=> N-acetylglucosamine--N-acetylmuramyl-(pentapeptide) pyrophosphoryl-decaprenol + uridine 5'-(trihydrogen diphosphate) in the intracellular. RXN-11029 (EC 2.4.1.227), no gene assigned. PMID 10592180.
- uridine 5'-[3-D-glucopyranosyl diphosphate] + (heptosyl)2-(KDO)2-lipid A <=> glucosyl-(heptosyl)2-(KDO)2-lipid A + uridine 5'-(trihydrogen diphosphate) in the intracellular. RXN0-5120 (EC 2.4.1.58), no gene assigned. PMID 10592180.
- N-acetylmuramoyl-L-alanyl-D-glutamyl-meso-2,6-diaminopimelyl-D-alanyl-D-alanine-diphosphoundecaprenol + uridine 5'-[3-(acetamido-2-deoxy-alpha-D-glucopyranosyl) diphosphate] <=> N-acetylmuramoyl-L-alanyl-D-glutamyl-meso-2,6-diaminopimelyl-D-alanyl-D-alanine-diphosphoundecaprenyl-N-acetylglucosamine + uridine 5'-(trihydrogen diphosphate) in the intracellular. NACGLCTRANS-RXN (EC 2.4.1.227), encoded by GCXI-340. PMID 10592180.
- N-acetylmuramoyl-L-alanyl-gamma-D-glutamyl-L-lysyl- D-alanyl-D-alanine-diphosphoundecaprenol + uridine 5'-[3-(acetamido-2-deoxy-alpha-D-glucopyranosyl) diphosphate] <=> N-acetylmuramoyl-L-alanyl-D-glutamyl-L-lysyl-D-alanyl-D-alanine-diphosphoundecaprenyl-N-acetylglucosamine + uridine 5'-(trihydrogen diphosphate) in the intracellular. RXN-8976 (EC 2.4.1.227), encoded by GCXI-340. PMID 10592180.
- uridine 5'-[3-D-glucopyranosyl diphosphate] + galactosyl-(glucosyl)2-(heptosyl)3-(KDO)2-lipid A-bisphosphate <=> galactosyl-(glucosyl)3-(heptosyl)3-(KDO)2-lipid A-bisphosphate + uridine 5'-(trihydrogen diphosphate) in the intracellular. RXN0-5126 (EC 2.4.1.58), no gene assigned. PMID 10592180.
- uridine 5'-[3-D-glucopyranosyl diphosphate] + galactosyl-glucosyl-(heptosyl)3-(KDO)2-lipid A-bisphosphate <=> H(+) + galactosyl-(glucosyl)2-(heptosyl)3-(KDO)2-lipid A-bisphosphate + uridine 5'-(trihydrogen diphosphate) in the intracellular. RXN0-5125 (EC 2.4.1.44), no gene assigned. PMID 10592180.
- glucosyl-(heptosyl)3-(KDO)2-lipid A-bisphosphate + UDP-D-galactose <=> galactosyl-glucosyl-(heptosyl)3-(KDO)2-lipid A-bisphosphate + uridine 5'-(trihydrogen diphosphate) in the intracellular. RXN0-5124 (EC 2.4.1.44), encoded by GCXI-4783. PMID 10592180.
- H2O + UTP <=> H(+) + phosphate + uridine 5'-(trihydrogen diphosphate) in the intracellular. RXN-12196 (EC 3.6.1.15), no gene assigned. PMID 10592180.
- uridine 5'-(trihydrogen diphosphate) + H2O <=> phosphate + 5'-O-phosphonatouridine + 2 H(+) in the intracellular. RXN-12197 (EC 3.6.1.6), no gene assigned. PMID 10592180.
- UDP-N-acetylmuramoyl-L-alanyl-D-glutamyl-6-carboxy-L-lysyl-D-alanyl-D-alanine + omega, mono-trans, poly-cis-decaprenyl phosphate <=> N-acetylmuramoyl-pentapeptide-diphospho-decaprenol + 5'-O-phosphonatouridine in the intracellular. RXN-11028 (EC 2.7.8.-), encoded by GCXI-337. PMID 10592180.
- uridine 5'-(3-{2-acetamido-3-O-[(2R,5R,8S,16S)-8-(4-azaniumylbutyl)-2,13-dicarboxylato-5,16-dimethyl-4,7,10,15,18-pentaoxo-3,6,9,14,17-pentaazaicosan-19-yl]-2-deoxy-D-glucopyranosyl} diphosphate) + ditrans,octacis-undecaprenyl phosphate <=> N-acetylmuramoyl-L-alanyl-gamma-D-glutamyl-L-lysyl- D-alanyl-D-alanine-diphosphoundecaprenol + 5'-O-phosphonatouridine in the intracellular. RXN-8975 (EC 2.7.8.13), encoded by GCXI-337. PMID 10592180.
- H2O + uridine 5'-{3-[2-deoxy-2-(3-hydroxytetradecanamido)-3-O-(3-hydroxytetradecanoyl)-D-glucopyranosyl] diphosphate} <=> 2 H(+) + 2-deoxy-3-O-[(3R)-3-hydroxytetradecanoyl]-2-{[(3R)-3-hydroxytetradecanoyl]amino}-1-O-phosphonato-alpha-D-glucopyranose + 5'-O-phosphonatouridine in the intracellular. LIPIDXSYNTHESIS-RXN (EC 3.6.1.54), encoded by GCXI-3200. PMID 10592180.
- 2 H2O + UTP <=> 3 H(+) + 2 phosphate + 5'-O-phosphonatouridine in the intracellular. RXN-12199 (EC 3.6.1.5), no gene assigned. PMID 10592180.
- Cyanoglycoside + H2O <=> cyanohydrin + D-glucose in the intracellular. Cyanoglycoside glucohydrolase (EC 3.2.1.21), encoded by spq:SPAB_00854 or spq:SPAB_04693. PMID 9847135.
- undecaprenyl N-acetyl-glucosaminyl-N-acetyl-mannosaminuronate pyrophosphate + dTDP-4-acetamido-4,6-dideoxy-D-galactose <=> H(+) + alpha-D-FucNAc4-(1->4)-beta-D-ManNAcA-(1->4)-D-GlcNAc-undecaprenyl diphosphate + thymidine 5'-(trihydrogen diphosphate) in the intracellular. FUC4NACTRANS-RXN (EC 2.4.1.-), encoded by GCXI-5039. PMID 10592180.
- protoheme IX + (2E,6E)-farnesyl diphosphate + H2O <=> heme o + PPI in the intracellular. HEMEOSYN-RXN (EC 2.5.1.-), encoded by GCXI-3313. PMID 10592180.
- (2E,6E)-farnesyl diphosphate + 5 isopentenyl diphosphate <=> (2E,6E,10E,14E,18E,22E,26E)-3,7,11,15,19,23,27,31-octamethyldotriaconta-2,6,10,14,18,22,26,30-octaen-1-yl diphosphate + 5 PPI in the intracellular. RXN-8992 (EC 2.5.1.90), encoded by GCXI-4290. PMID 10592180.
- (2E,6E,10E,14E,18E,22E,26E)-3,7,11,15,19,23,27,31-octamethyldotriaconta-2,6,10,14,18,22,26,30-octaen-1-yl diphosphate + 4-hydroxybenzoate <=> 4-hydroxy-3-[(2E,6E,10E,14E,18E,22E,26E)-3,7,11,15,19,23,27,31-octamethyldotriaconta-2,6,10,14,18,22,26,30-octaen-1-yl]benzoic acid + PPI in the intracellular. 4OHBENZOATE-OCTAPRENYLTRANSFER-RXN (EC 2.5.1.39), encoded by GCXI-5383. PMID 10592180.
- 3-methylbut-2-en-1-yl diphosphate + tRNA <=> tRNA containing N6-dimethylallyladenosine + PPI in the intracellular. RXN0-6274 (EC 2.5.1.75), encoded by GCXI-5659. PMID 10592180.
- tRNA containing N6-dimethylallyladenosine <=> cis-prenyl-tRNA in the intracellular. RXN-4544, no gene assigned. PMID 10592180.
- cis-prenyl-tRNA <=> cis-zeatin riboside monophosphate in the intracellular. RXN-4545, no gene assigned. PMID 10592180.
- (2E)-4-hydroxy-3-methylbut-2-en-1-yl trihydrogen diphosphate + NAD(P)H + H(+) <=> isopentenyl diphosphate + NAD(P)+ + H2O in the intracellular. ISPH2-RXN (EC 1.17.1.2), encoded by GCXI-237. PMID 10592180.
- 2 nitric oxide + 2 O2 + NAD(P)H <=> 2 nitrate + NAD(P)+ + H(+) in the intracellular. R621-RXN (EC 1.14.12.17), encoded by GCXI-550. PMID 10592180.
- L-aspartate + fumarate <=> H(+) + 2-iminobutanedioate + succinate in the intracellular. RXN-9772 (EC 1.4.3.16), encoded by GCXI-513. PMID 10592180.
- 2-iminobutanedioate + 3-hydroxy-2-oxopropyl phosphate <=> pyridine-2,3-dicarboxylate + 2 H2O + phosphate in the intracellular. QUINOLINATE-SYNTHA-RXN (EC 2.5.1.72), encoded by GCXI-2943. PMID 10592180.
- (1R,2S)-1-hydroxypropane-1,2,3-tricarboxylate <=> glyoxylate + succinate in the intracellular. ISOCIT-CLEAV-RXN (EC 4.1.3.1), encoded by GCXI-5343. PMID 10592180.
- cysteine + (2S)-2-azaniumyl-4-[(3-carboxylatopropanoyl)oxy]butanoate <=> H(+) + succinate + L-cystathionine in the intracellular. O-SUCCHOMOSERLYASE-RXN (EC 2.5.1.48), encoded by GCXI-5248. PMID 10592180.
- cysteine + (2S)-2-azaniumyl-4-(phosphonatooxy)butanoate <=> L-cystathionine + phosphate in the intracellular. CYSPH-RXN (EC 2.5.1.-), encoded by GCXI-5248. PMID 10592180.
- N2-succinylglutamate + H2O <=> L-glutamate + succinate in the intracellular. SUCCGLUDESUCC-RXN (EC 3.5.1.96), encoded by GCXI-2212. PMID 10592180.
- L-glutamate + (3S)-3-methyl-2-oxopentanoate <=> L-isoleucine + 2-oxoglutarate in the intracellular. BRANCHED-CHAINAMINOTRANSFERILEU-RXN (EC 2.6.1.42), encoded by GCXI-5015. PMID 10592180.
- L-glutamate + 2-oxo-3-(phosphonatooxy)propanoate <=> (2S)-2-azaniumyl-3-(phosphonatooxy)propanoate + 2-oxoglutarate in the intracellular. PSERTRANSAM-RXN (EC 2.6.1.52), encoded by GCXI-2714. PMID 10592180.
- (2S)-2-azaniumyl-3-(phosphonatooxy)propanoate + H2O <=> L-serine + phosphate in the intracellular. RXN0-5114 (EC 3.1.3.3), encoded by GCXI-5922. PMID 10592180.
- L-serine + 1H-indole <=> L-tryptophan + H2O in the intracellular. RXN0-2382 (EC 4.2.1.122), no gene assigned. PMID 10592180.
- O2 + H2O + (2S)-3-(1H-indol-3-yl)-2-(methylamino)propanoic acid <=> dihydrogen peroxide + formaldehyde + L-tryptophan in the intracellular. RXN0-301 (EC 1.5.3.2), encoded by GCXI-2546. PMID 10592180.
- 3,3'-(8,13-diethynyl-3,7,12,17-tetramethyl-5,10,15,20,22,24-hexahydroporphyrin-2,18-diyl)dipropanoate + 3 O2 <=> protoporphyrinate + 3 dihydrogen peroxide in the intracellular. PROTOPORGENOXI-RXN (EC 1.3.3.4), encoded by GCXI-5110. PMID 10592180.
- 2 superoxide + 2 H(+) <=> dihydrogen peroxide + O2 in the intracellular. SUPEROX-DISMUT-RXN (EC 1.15.1.1), encoded by GCXI-2057 or GCXI-2067. PMID 10592180.
- O2 + pyridoxine 5'-phosphate <=> dihydrogen peroxide + (4-formyl-5-hydroxy-6-methylpyridin-3-yl)methyl phosphate in the intracellular. PNPOXI-RXN (EC 1.4.3.5), encoded by GCXI-2049. PMID 10592180.
- phenolic donor + dihydrogen peroxide <=> 2 phenoxyl radical of a phenolic donor + 2 H2O in the intracellular. PEROXID-RXN (EC 1.11.1.7), encoded by GCXI-2198. PMID 10592180.
- 2 dihydrogen peroxide <=> 2 H2O + O2 in the intracellular. CATAL-RXN (EC 1.11.1.6), encoded by GCXI-2198. PMID 10592180.
- protoporphyrinate + iron(2+) <=> protoheme IX in the intracellular. PROTOHEMEFERROCHELAT-RXN (EC 4.99.1.1), encoded by GCXI-3250. PMID 10592180.
- 2-oxoglutarate + L-tryptophan <=> L-glutamate + 3-(1H-indol-3-yl)-2-oxopropanoate in the intracellular. TRYPTOPHAN-AMINOTRANSFERASE-RXN (EC 2.6.1.27), encoded by GCXI-2690 or GCXI-5399. PMID 10592180.
- D-fructose 6-phosphate + L-glutamine <=> D-glucosamine-6-phosphate + L-glutamate + protium(1+) in the intracellular. L-GLN-FRUCT-6-P-AMINOTRANS-RXN (EC 2.6.1.16), encoded by GCXI-4969. PMID 10592180.
- 4,6-Dideoxy-4-oxo-dTDP-D-glucose + L-glutamate <=> thymidine 5'-[3-(4-azaniumyl-4,6-dideoxy-D-galactopyranosyl) diphosphate] + 2-oxoglutarate in the intracellular. RFFTRANS-RXN (EC 2.6.1.-), no gene assigned. PMID 10592180.
- (2S)-2-ammonio-4-oxobutanoate + L-glutamate <=> (2S)-2,4-diazaniumylbutanoate + 2-oxoglutarate in the intracellular. R101-RXN (EC 2.6.1.76), no gene assigned. PMID 10592180.
- 4-aminobutanoic acid + 2-oxoglutarate <=> 4-oxobutanoate + L-glutamate in the intracellular. GABATRANSAM-RXN (EC 2.6.1.19), encoded by GCXI-3638. PMID 10592180.
- 2-oxoglutarate + beta-alanine <=> L-glutamate + 3-oxopropanoate in the intracellular. RXN-2901 (EC 2.6.1.19), encoded by GCXI-3638. PMID 10592180.
- aromatic amino acid + 2-oxoglutarate <=> aromatic oxo-acid + L-glutamate in the intracellular. 2.6.1.57-RXN, encoded by GCXI-2690 or GCXI-5399. PMID 10592180.
- L-tyrosine + 2-oxoglutarate <=> L-glutamate + 3-(4-hydroxyphenyl)-2-oxopropanoate in the intracellular. TYROSINE-AMINOTRANSFERASE-RXN (EC 2.6.1.5), no gene assigned. PMID 10592180.
- 3-(1H-imidazol-4-yl)-2-oxopropyl phosphate + L-glutamate <=> (2S)-2-azaniumyl-3-(1H-imidazol-4-yl)propyl phosphate + 2-oxoglutarate in the intracellular. HISTAMINOTRANS-RXN (EC 2.6.1.9), encoded by GCXI-1137. PMID 10592180.
- L-glutamate + N-Acetyl-L-glutamate 5-semialdehyde <=> (2S)-2-acetamido-5-azaniumylpentanoate + 2-oxoglutarate in the intracellular. ACETYLORNTRANSAM-RXN (EC 2.6.1.11), no gene assigned. PMID 10592180.
- L-glutamate + (2S)-2-acetamido-5-azaniumylpentanoate <=> (2S)-2-acetamidopentanedioic acid + L-ornithine in the intracellular. GLUTAMATE-N-ACETYLTRANSFERASE-RXN (EC 2.3.1.35), encoded by GCXI-3892. PMID 10592180.
- (2S)-2-acetamido-5-azaniumylpentanoate + H2O <=> L-ornithine + acetate in the intracellular. ACETYLORNDEACET-RXN (EC 3.5.1.16), encoded by GCXI-5272. PMID 10592180.
- 3'-phosphonatoadenosine 5'-(3-{(3R)-4-[(3-{[2-(acetylsulfanyl)ethyl]amino}-3-oxopropyl)amino]-3-hydroxy-2,2-dimethyl-4-oxobutyl} diphosphate) + acetoacetate <=> acetate + 3'-phosphonatoadenosine 5'-{3-[(3R)-3-hydroxy-2,2-dimethyl-4-oxo-4-{[3-oxo-3-({2-[(3-oxobutanoyl)sulfanyl]ethyl}amino)propyl]amino}butyl] diphosphate} in the intracellular. ACETOACETYL-COA-TRANSFER-RXN (EC 2.8.3.-), no gene assigned. PMID 10592180.
- O-acetyl-L-serine + hydrogen sulfide <=> cysteine + acetate in the intracellular. ACSERLY-RXN (EC 2.5.1.47), encoded by GCXI-691 or GCXI-703. PMID 10592180.
- H2O + 2-acetamido-2-deoxy-D-glucopyranose 6-phosphate <=> D-glucosamine-6-phosphate + acetate + protium(1+) in the intracellular. NAG6PDEACET-RXN (EC 3.5.1.25), encoded by GCXI-3034. PMID 10592180.
- 13-sophorosyloxydocosanoate 6',6''-diacetate + H2O <=> H(+) + 13-[O(2')-beta-D-glucopyranosyl-beta-D-glucopyranosyloxy]docosanoate O(6'')-acetate + acetate in the intracellular. DIGLUCODIACETYL-DOCOSANOATE-LYSIS-RXN (EC 3.1.1.6), encoded by GCXI-3249. PMID 10592180.
- D-glucosamine-6-phosphate <=> alpha-D-glucosamine 1-phosphate in the intracellular. 5.4.2.10-RXN, encoded by GCXI-4276. PMID 10592180.
- 3'-phosphonatoadenosine 5'-{3-[(3R)-4-{[3-({2-[(4-carboxylatobutanoyl)sulfanyl]ethyl}amino)-3-oxopropyl]amino}-3-hydroxy-2,2-dimethyl-4-oxobutyl] diphosphate} + FAD + protium(1+) <=> 3'-phosphonatoadenosine 5'-{3-[(3R)-4-({3-[(2-{[(2E)-4-carboxylatobut-2-enoyl]sulfanyl}ethyl)amino]-3-oxopropyl}amino)-3-hydroxy-2,2-dimethyl-4-oxobutyl] diphosphate} + adenosine 5'-(3-{D-ribo-5-[7,8-dimethyl-2,4-dioxo-1,3,4,5-tetrahydrobenzo[g]pteridin-10(2H)-yl]-2,3,4-trihydroxypentyl} diphosphate) in the intracellular. GLUTARYL-COA-DEHYDROG-RXN, no gene assigned. PMID 10592180.
- guanosine 3'-diphosphate 5'-triphosphate + H2O + protium(1+) <=> GTP(3-) + PPI in the intracellular. RXN0-6427 (EC 3.1.7.2), no gene assigned. PMID 10592180.
- GTP(3-) + H2O <=> (4aR,5aR,11aR,12aS)-8-amino-2,12,12-trihydroxy-4a,5a,6,9,11,11a,12,12a-octahydro[1,3,2]dioxaphosphinino[4',5':5,6]pyrano[3,2-g]pteridin-10(4H)-one 2-oxide + PPI in the intracellular. RXN-8340 (EC 3.5.4.-), encoded by GCXI-2826 or GCXI-2827. PMID 10592180.
- (4aR,5aR,11aR,12aS)-8-amino-2,12,12-trihydroxy-4a,5a,6,9,11,11a,12,12a-octahydro[1,3,2]dioxaphosphinino[4',5':5,6]pyrano[3,2-g]pteridin-10(4H)-one 2-oxide + thiocarboxylated small subunit of molybdopterin synthase <=> [(5aR,8R,9aR)-2-amino-4-oxo-6-sulfanyl-7-sulfido-3,5,5a,8,9a,10-hexahydro-4H-pyrano[3,2-g]pteridin-8-yl]methyl phosphate + small subunit of molybdopterin synthase in the intracellular. RXN-8342 (EC 2.8.1.-), encoded by GCXI-2886. PMID 10592180.
- 2 H(+) + [(5aR,8R,9aR)-2-amino-4-oxo-6-sulfanyl-7-sulfido-3,5,5a,8,9a,10-hexahydro-4H-pyrano[3,2-g]pteridin-8-yl]methyl phosphate + ATP(3-) <=> 5'-O-[{[{[(5aR,8R,9aR)-2-amino-4-oxo-6,7-disulfanyl-3,5,5a,8,9a,10-hexahydro-4H-pyrano[3,2-g]pteridin-8-yl]methoxy}(hydroxy)phosphoryl]oxy}(hydroxy)phosphoryl]adenosine + PPI in the intracellular. RXN-8344 (EC 2.7.7.-), no gene assigned. PMID 10592180.
- small subunit of molybdopterin synthase + ATP(3-) <=> carboxy-adenylated small subunit of molybdopterin synthase + PPI in the intracellular. RXN-11361 (EC 2.7.7.-), no gene assigned. PMID 10592180.
- H(+) + molybdenum cofactor + GTP(3-) <=> molybdopterin guanine dinucleotide + PPI in the intracellular. RXN0-262 (EC 2.7.7.-), encoded by GCXI-5119. PMID 10592180.
- H(+) + alpha-D-mannose 1-phosphate + GTP(3-) <=> guanosine 5'-[3-(alpha-D-mannopyranosyl) diphosphate] + PPI in the intracellular. 2.7.7.13-RXN, no gene assigned. PMID 10592180.
- 2 GTP(3-) <=> cyclic di-3',5'-guanylate + 2 PPI in the intracellular. RXN0-5359 (EC 2.7.7.65), encoded by GCXI-3376. PMID 10592180.
- H(+) + Adenosyl cobinamide phosphate + GTP(3-) <=> Adenosine-GDP-cobinamide + PPI in the intracellular. COBINPGUANYLYLTRANS-RXN (EC 2.7.7.62), encoded by GCXI-1264. PMID 10592180.
- Adenosine-GDP-cobinamide + alpha-ribazole <=> H(+) + coenzyme B12 + 5'-O-phosphonatoguanosine in the intracellular. COBALAMINSYN-RXN (EC 2.7.8.26), encoded by GCXI-1265. PMID 10592180.
- guanine + 5-O-phosphono-alpha-D-ribofuranose 1-(trihydrogen diphosphate) <=> 5'-O-phosphonatoguanosine + PPI in the intracellular. GUANPRIBOSYLTRAN-RXN (EC 2.4.2.8), encoded by GCXI-387. PMID 10592180.
- GMP-N-epsilon-(N-alpha-acetyl lysine methyl ester) 5'-phosphoramidate + H2O <=> 5'-O-phosphonatoguanosine + N-alpha-acetyl lysine methyl ester in the intracellular. RXN0-4121 (EC 3.9.1.-), encoded by GCXI-2493. PMID 10592180.
- 3 H2O + GTP(3-) <=> 2 H(+) + PPI + 2,5-diamino-6-hydroxy-4-(5-phosphoribosylamino)-pyrimidine + formate in the intracellular. GTP-CYCLOHYDRO-II-RXN (EC 3.5.4.25), encoded by GCXI-1716. PMID 10592180.
- 1,2-dihydroxy-3-oxo-5-methylthiopentene + O2 <=> H(+) + 4-methylthio-2-oxobutanoate + formate in the intracellular. R147-RXN (EC 1.13.11.54), no gene assigned. PMID 10592180.
- 4-deoxy-4-formamido-1-O-(hydroxy{[(2Z,6Z,10Z,14Z,18Z,22Z,26Z,30Z,34E,38E)-3,7,11,15,19,23,27,31,35,39,43-undecamethyltetratetraconta-2,6,10,14,18,22,26,30,34,38,42-undecaen-1-yl]oxy}phosphinato)-alpha-L-arabinopyranose + H2O <=> 4-amino-4-deoxy-1-O-(hydroxy{[(2E,6E,10E,14E,18E,22E,26E,30E,34E,38E)-3,7,11,15,19,23,27,31,35,39,43-undecamethyltetratetraconta-2,6,10,14,18,22,26,30,34,38,42-undecaen-1-yl]oxy}phosphoryl)-alpha-L-arabinopyranose + formate in the intracellular. RXN0-5409, no gene assigned. PMID 10592180.
- 5-O-phosphonato-D-ribulose <=> H(+) + formate + 2-hydroxy-3-oxobutyl dihydrogen phosphate in the intracellular. DIOHBUTANONEPSYN-RXN (EC 4.1.99.12), encoded by GCXI-4156. PMID 10592180.
- 1-[(5-amino-2,6-dioxo-1,2,3,6-tetrahydropyrimidin-4-yl)amino]-1-deoxy-D-ribitol + 2-hydroxy-3-oxobutyl dihydrogen phosphate <=> H(+) + 1-deoxy-1-(6,7-dimethyl-2,4-dioxo-2H-pteridin-3-id-8(4H)-yl)-D-ribitol + phosphate + 2 H2O in the intracellular. LUMAZINESYN-RXN (EC 2.5.1.78), encoded by GCXI-3337. PMID 10592180.
- H(+) + 2 1-deoxy-1-(6,7-dimethyl-2,4-dioxo-2H-pteridin-3-id-8(4H)-yl)-D-ribitol <=> 1-[(5-amino-2,6-dioxo-1,2,3,6-tetrahydropyrimidin-4-yl)amino]-1-deoxy-D-ribitol + 1-deoxy-1-(7,8-dimethyl-2,4-dioxo-2H-benzo[g]pteridin-3-id-10(4H)-yl)-D-ribitol in the intracellular. RIBOFLAVIN-SYN-RXN (EC 2.5.1.9), encoded by GCXI-2074. PMID 10592180.
- 5-amino-6-(5-phospho-D-ribitylamino)uracil + H2O <=> 1-[(5-amino-2,6-dioxo-1,2,3,6-tetrahydropyrimidin-4-yl)amino]-1-deoxy-D-ribitol + phosphate in the intracellular. RIBOPHOSPHAT-RXN, no gene assigned. PMID 10592180.
- GTP(3-) + H2O <=> H(+) + formate + 7,8-dihydroneopterin 3'-triphosphate in the intracellular. GTP-CYCLOHYDRO-I-RXN (EC 3.5.4.16), encoded by GCXI-997. PMID 10592180.
- 7,8-dihydroneopterin 3'-triphosphate + H2O <=> H(+) + (2R,3S)-3-(2-amino-4-oxo-3,4,7,8-tetrahydropteridin-6-yl)-2,3-dihydroxypropyl phosphate + PPI in the intracellular. H2NEOPTERINP3PYROPHOSPHOHYDRO-RXN (EC 3.6.1.-), no gene assigned. PMID 10592180.
- (2R,3S)-3-(2-amino-4-oxo-3,4,7,8-tetrahydropteridin-6-yl)-2,3-dihydroxypropyl phosphate + H2O <=> 7,8-dihydroneopterin + phosphate in the intracellular. DIHYDRONEOPTERIN-MONO-P-DEPHOS-RXN (EC 3.6.1.-), no gene assigned. PMID 10592180.
- H2O + N-[4-(N-{[(6S)-2-amino-4-oxo-3,4,5,6,7,8-hexahydropteridin-6-yl]methyl}formamido)benzoyl]-L-glutamate <=> H(+) + N-[4-({[(6S)-2-amino-4-oxo-3,4,5,6,7,8-hexahydropteridin-6-yl]methyl}amino)benzoyl]-L-glutamate + formate in the intracellular. FORMYLTHFDEFORMYL-RXN (EC 3.5.1.10), no gene assigned. PMID 10592180.
- N-[4-(N-{[(6S)-2-amino-4-oxo-3,4,5,6,7,8-hexahydropteridin-6-yl]methyl}formamido)benzoyl]-L-glutamate + N(1)-(5-phospho-D-ribosyl)glycinamide <=> H(+) + N-[4-({[(6S)-2-amino-4-oxo-3,4,5,6,7,8-hexahydropteridin-6-yl]methyl}amino)benzoyl]-L-glutamate + N(2)-formyl-N(1)-(5-phospho-D-ribosyl)glycinamide in the intracellular. GART-RXN (EC 2.1.2.2), encoded by GCXI-621. PMID 10592180.
- N-[4-(N-{[(6S)-2-amino-4-oxo-3,4,5,6,7,8-hexahydropteridin-6-yl]methyl}formamido)benzoyl]-L-glutamate + L-methionyl-tRNAfmet + H2O <=> N-[4-({[(6S)-2-amino-4-oxo-3,4,5,6,7,8-hexahydropteridin-6-yl]methyl}amino)benzoyl]-L-glutamate + fMet-tRNA(fMet) in the intracellular. METHIONYL-TRNA-FORMYLTRANSFERASE-RXN (EC 2.1.2.9), encoded by GCXI-4417. PMID 10592180.
- H2O + formyl-L-methionyl peptide <=> H(+) + methionyl peptide + formate in the intracellular. 3.5.1.88-RXN, encoded by GCXI-4416. PMID 10592180.
- GTP(3-) + reduced flavodoxin <=> 2'-deoxy-5'-O-[({[(hydroxyphosphinato)oxy]phosphinato}oxy)phosphinato]guanosine + oxidized flavodoxin + H2O in the intracellular. RXN0-746, no gene assigned. PMID 10592180.
- CTP + reduced flavodoxin <=> dCTP(3-) + oxidized flavodoxin + H2O in the intracellular. RXN0-723, no gene assigned. PMID 10592180.
- UTP + reduced flavodoxin <=> 2'-deoxy-5'-O-[({[(hydroxyphosphinato)oxy]phosphinato}oxy)phosphinato]uridine + oxidized flavodoxin + H2O in the intracellular. RXN0-724, no gene assigned. PMID 10592180.
- 2'-deoxy-5'-O-[({[(hydroxyphosphinato)oxy]phosphinato}oxy)phosphinato]uridine + H2O <=> H(+) + 2'-deoxy-5'-O-phosphonatouridine + PPI in the intracellular. DUTP-PYROP-RXN (EC 3.6.1.23), encoded by GCXI-4797. PMID 10592180.
- N-{4-[(6aR)-3-amino-1-oxo-1,2,5,6,6a,7-hexahydroimidazo[1,5-f]pteridin-8(9H)-yl]benzoyl}-L-glutamate + 2'-deoxy-5'-O-phosphonatouridine <=> dTMP + N-(4-{[(2-amino-4-oxo-3,4,7,8-tetrahydropteridin-6-yl)methyl]amino}benzoyl)-L-glutamate in the intracellular. THYMIDYLATESYN-RXN (EC 2.1.1.45), encoded by GCXI-3901. PMID 10592180.
- ATP(3-) + reduced flavodoxin <=> 2'-deoxy-5'-O-[({[(hydroxyphosphinato)oxy]phosphinato}oxy)phosphinato]adenosine + oxidized flavodoxin + H2O in the intracellular. RXN0-745, no gene assigned. PMID 10592180.
- reduced flavodoxin + ribonucleoside triphosphate <=> H2O + oxidized flavodoxin + deoxyribonucleoside triphosphate in the intracellular. RIBONUCLEOSIDE-TRIP-REDUCT-RXN, encoded by GCXI-5769. PMID 10592180.
- deoxyribonucleoside triphosphate + deoxyribonucleic acid <=> PPI + deoxyribonucleic acid in the intracellular. DNA-DIRECTED-DNA-POLYMERASE-RXN (EC 2.7.7.7), encoded by GCXI-301 or GCXI-473 or GCXI-1321 or GCXI-1322 or GCXI-1470 or GCXI-2498 or GCXI-3075 or GCXI-3259 or GCXI-3460 or GCXI-3520 or GCXI-4943 or GCXI-5127 or GCXI-5800 or GCXI-5900. PMID 10592180.